One subsystem of KBase model GCF_000512735.1, a genome-scale metabolic model of Thermocrinis ruber: 14 reactions and 10 genes.
The model file names no subsystems; reactions are grouped by the subsystem or pathway that their identifiers have in BiGG, VMH, KEGG or MetaCyc, so a group may be only a fragment of its pathway.

reaction | equation | compartment | EC | gene rule | PMID
N2-Acetyl-L-ornithine:2-oxoglutarate aminotransferase | 2-Oxoglutarate + N-Acetylornithine ⇌ L-Glutamate + 2-Acetamido-5-oxopentanoate | cytosol | 2.6.1.11 | THERU_RS02720 | -
ATP:L-glutamate 5-phosphotransferase | ATP + L-Glutamate ⇌ ADP + L-Glutamyl 5-phosphate | cytosol | 2.7.2.11 | THERU_RS02635 | -
L-glutamate-5-semialdehyde:NADP+ 5-oxidoreductase (phosphorylating) | NADPH + H+ + L-Glutamyl 5-phosphate → NADP + Phosphate + L-Glutamate5-semialdehyde | cytosol | 1.2.1.41 | THERU_RS01215 | -
L-glutamate 5-semialdehyde dehydratase (spontaneous) | L-Glutamate5-semialdehyde → H2O + H+ + 1-Pyrroline-5-carboxylate | cytosol | - | - | -
L-Proline:NADP+ 5-oxidoreductase | NADP + L-Proline ⇌ NADPH + 2 H+ + 1-Pyrroline-5-carboxylate | cytosol | 1.5.1.2 | THERU_RS03755 | -
L-Proline:NAD+ 5-oxidoreductase | NAD + L-Proline ⇌ NADH + 2 H+ + 1-Pyrroline-5-carboxylate | cytosol | 1.5.1.2 | THERU_RS03755 | -
Acetyl-CoA:L-glutamate N-acetyltransferase | Acetyl-CoA + L-Glutamate → CoA + H+ + N-Acetyl-L-glutamate | cytosol | 2.3.1.1 | THERU_RS02960 and THERU_RS02400 | -
N2-Acetyl-L-ornithine:L-glutamate N-acetyltransferase | L-Glutamate + N-Acetylornithine ⇌ Ornithine + N-Acetyl-L-glutamate | cytosol | 2.3.1.35 | THERU_RS02960 | -
Carbamoyl-phosphate:L-ornithine carbamoyltransferase | Ornithine + Carbamoylphosphate → Phosphate + H+ + Citrulline | cytosol | 2.1.3.3 | THERU_RS03030 | -
L-ornithine carboxy-lyase (putrescine-forming) | Ornithine + H+ → CO2 + Putrescine | cytosol | 4.1.1.17 | - | -
ATP:N-acetyl-L-glutamate 5-phosphotransferase | ATP + N-Acetyl-L-glutamate ⇌ ADP + n-acetylglutamyl-phosphate | cytosol | 2.7.2.8 | THERU_RS07800 | -
N-acetyl-L-glutamate-5-semialdehyde:NADP+ 5-oxidoreductase (phosphrylating) | NADPH + H+ + n-acetylglutamyl-phosphate → NADP + Phosphate + 2-Acetamido-5-oxopentanoate | cytosol | 1.2.1.38 | THERU_RS06105 | -
4-Aminobutyraldehyde:NAD+ oxidoreductase | H2O + NADP + 4-Aminobutanal → NADPH + 2 H+ + GABA | cytosol | 1.2.1.3 | THERU_RS00695 | -
4-aminobutanal:NAD+ 1-oxidoreductase | H2O + NAD + 4-Aminobutanal → NADH + 2 H+ + GABA | cytosol | 1.2.1.-, 1.2.1.19, 1.2.1.3 | THERU_RS00695 | -

Subsystem: Arginine and proline metabolism